One subsystem of Vibrio vulnificus YJ016 SEED model (ModelSEED/ProjectNotebooks), a genome-scale metabolic model of Vibrio vulnificus YJ016: 4 reactions and 4 genes.

- Glucose-1-phosphate + TTP ⇌ PPi + dTDPglucose in the cytosol. dTTP:alpha-D-glucose-1-phosphate thymidylyltransferase (EC 2.7.7.24), encoded by peg.369.
- dTDPglucose → H2O + dTDP-4-oxo-6-deoxy-D-glucose in the cytosol. dTDPglucose 4,6-hydro-lyase (EC 4.2.1.46), encoded by peg.368.
- dTDP-4-oxo-6-deoxy-D-glucose ⇌ dTDP-4-oxo-L-rhamnose in the cytosol. dTDP-4-dehydro-6-deoxy-D-glucose 3,5-epimerase (EC 5.1.3.13), encoded by peg.371.
- NADP + dTDP-rhamnose ⇌ NADPH + H+ + dTDP-4-oxo-L-rhamnose in the cytosol. dTDP-6-deoxy-L-mannose:NADP+ 4-oxidoreductase (EC 1.1.1.133), encoded by peg.370.

Subsystem: dTDP-rhamnose synthesis